SRR9274770.asm1 (Gibbons-Lab/2021_microbiome_course_data): Phenylalanine, tyrosine and tryptophan biosynthesis
Organism: an organism or community that the file does not name
3 reactions and 3 genes.
The model file names no subsystems; reactions are grouped by the subsystem or pathway that their identifiers have in BiGG, VMH, KEGG or MetaCyc, so a group may be only a fragment of its pathway.

1. Anthranilate synthase 2 (ANS2), EC 4.1.3.27
   Chorismate + Ammonium => Anthranilate + H2O + H+ + Pyruvate  (cytosol)
   Genes: k79_168_32 or k79_168_33 or (k79_168_32 and k79_168_33)
   KEGG R00985; MetaNetX MNXR95844

2. Quinate dehydrogenase  NADP (QUIDHy)
   NADP+ + Quinate <=> 3-Dehydroquinate + H+ + NADPH  (cytosol)
   Genes: k79_265_63

3. SKDH_1
   3-Dehydroshikimate + H+ + NADH => NAD+ + Shikimate  (cytosol)

Genes: k79_168_32, k79_168_33, k79_265_63